Lactococcus_2 (cgj-tang/MAMBO_MCMC_run): Cysteine and methionine metabolism
Organism: an organism or community that the file does not name
15 reactions and 13 genes.
The model file names no subsystems; reactions are grouped by the subsystem or pathway that their identifiers have in BiGG, VMH, KEGG or MetaCyc, so a group may be only a fragment of its pathway.

- H2O + S-Adenosyl-homocysteine ⇌ Adenine + S-Ribosylhomocysteine in the cytosol_0. S-Adenosyl-L-homocysteine homocysteinylribohydrolase (EC 3.2.2.9), encoded by (kb|g.613.peg.1005) and (kb|g.613.peg.1005).
- H2O + 5-Methylthioadenosine ⇌ Adenine + 5-Methylthio-D-ribose in the cytosol_0. Methylthioadenosine methylthioribohydrolase (EC 3.2.2.16, 3.2.2.9), encoded by (kb|g.613.peg.1005) and (kb|g.613.peg.1005).
- Succinyl-CoA + L-Homoserine → CoA + O-Succinyl-L-homoserine in the cytosol_0. Succinyl-CoA:L-homoserine O-succinyltransferase (EC 2.3.1.46), encoded by kb|g.613.peg.1081.
- H2O + O-Succinyl-L-homoserine → NH3 + Succinate + H+ + 2-Oxobutyrate in the cytosol_0. O-Succinyl-L-homoserine succinate-lyase (adding cysteine) (EC 2.5.1.48, 4.3.1.-), encoded by kb|g.613.peg.1396.
- H2S + O-Succinyl-L-homoserine ⇌ Succinate + H+ + Homocysteine in the cytosol_0. O-Succinyl-L-homoserine succinate-lyase (adding cysteine) (EC 2.5.1.-, 2.5.1.48), encoded by kb|g.613.peg.2249.
- Homocysteine + 5-Methyltetrahydropteroyltri-L-glutamate ⇌ L-Methionine + Tetrahydropteroyltri-L-glutamate in the cytosol_0. 5-Methyltetrahydropteroyltri-L-glutamate:L-homocysteine (EC 2.1.1.14), encoded by kb|g.613.peg.156.
- H2O + ATP + L-Methionine → Phosphate + PPi + S-Adenosyl-L-methionine in the cytosol_0. ATP:L-methione S-adenosyltransferase (EC 2.5.1.6), encoded by kb|g.613.peg.1434.
- H2O + L-Methionine + trdox ⇌ L-Methionine S-oxide + trdrd in the cytosol_0. L-methionine:oxidized-thioredoxin S-oxidoreductase (EC 1.8.4.13, 1.8.4.14), encoded by (kb|g.613.peg.187) or (kb|g.613.peg.1281).
- H2S2O3 + O-Acetyl-L-homoserine + trdrd → Acetate + Sulfite + Homocysteine + trdox in the cytosol_0. O-Acetyl-L-homoserine acetate-lyase (adding methanethiol), encoded by kb|g.613.peg.2249.
- L-Cysteine + O-Acetyl-L-homoserine ⇌ Acetate + Cystathionine in the cytosol_0. O-Acetyl-L-homoserine succinate-lyase (adding cysteine) (EC 2.5.1.48), encoded by kb|g.613.peg.1396.
- H2O + S-Adenosyl-homocysteine ⇌ Homocysteine + Adenosine in the cytosol_0. S-Adenosyl-L-homocysteine hydrolase (EC 3.3.1.1), encoded by kb|g.613.peg.1182.
- Acetyl-CoA + L-Serine → CoA + O-Acetyl-L-serine in the cytosol_0. serine O-acetyltransferase (EC 2.3.1.30), encoded by kb|g.613.peg.1358.
- H2S + O-Acetyl-L-serine → Acetate + H+ + L-Cysteine in the cytosol_0. O3-Acetyl-L-serine acetate-lyase (adding hydrogen sulfide) (EC 2.5.1.47, 2.5.1.65), encoded by (kb|g.613.peg.2274) or (kb|g.613.peg.1449).
- H2O + L-Cysteine → NH3 + Pyruvate + H2S in the cytosol_0. L-Cysteine L-homocysteine-lyase (deaminating) (EC 4.1.99.1, 4.4.1.1, 4.4.1.28), encoded by kb|g.613.peg.2077.
- H2S + O-Acetyl-L-homoserine → Acetate + H+ + Homocysteine in the cytosol_0. O-Acetyl-L-homoserine acetate-lyase (adding methanethiol) (EC 2.5.1.49, 4.2.99.10), encoded by kb|g.613.peg.2249.

Genes: kb|g.613.peg.2249, kb|g.613.peg.156, kb|g.613.peg.1396, kb|g.613.peg.2274, kb|g.613.peg.1449, kb|g.613.peg.1005, kb|g.613.peg.1081, kb|g.613.peg.1358, kb|g.613.peg.2077, kb|g.613.peg.1434, kb|g.613.peg.1182, kb|g.613.peg.187, kb|g.613.peg.1281